Pyruvate metabolism in Enterococcus faecium E1630
Subsystem of AGORA2 Enterococcus faecium E1630, a genome-scale metabolic model of Enterococcus faecium E1630, version 2.01. It holds 18 reactions and 18 genes.

1. acetaldehyde dehydrogenase (acetylating) (ACALD), EC 1.2.1.10
   Acetaldehyde + Coenzyme A + Nicotinamide adenine dinucleotide <=> Acetyl-CoA + proton + Nicotinamide adenine dinucleotide - reduced  (cytosol)
   Genes: OIU_RS14165
   MetaNetX MNXR353

2. Acetyl-CoA:carbon-dioxide ligase (ADP-forming) (ACCOACL), EC 6.4.1.2
   Acetyl-CoA + Carboxybiotin-carboxyl-carrier protein => Holocarboxylase (biotin covalent bound to Lys residue of apoC) + Malonyl-CoA  (cytosol)
   Genes: OIU_RS16400 and OIU_RS16395
   MetaNetX MNXR48676

3. Pyruvate-flavodoxin oxidoreductase (EC 1.2.7.-) (POR4), EC 1.2.7.1
   Acetyl-CoA + Carbon dioxide + Reduced ferredoxin <=> Coenzyme A + Oxidized ferredoxin + proton + Pyruvate  (cytosol)
   Genes: OIU_RS06925
   MetaNetX MNXR84837

4. D-Lactate Dehydrogenase (LDH_D), EC 1.1.1.28
   D-lactate + Nicotinamide adenine dinucleotide <=> proton + Nicotinamide adenine dinucleotide - reduced + Pyruvate  (cytosol)
   Genes: OIU_RS12380
   Rhea 16372; KEGG R00704; MetaNetX MNXR101037

5. pyruvate formate lyase (PFL), EC 2.3.1.54
   Coenzyme A + Pyruvate => Acetyl-CoA + Formate  (cytosol)
   Genes: OIU_RS12540 or OIU_RS12535
   MetaNetX MNXR4175

6. phosphotransacetylase (PTAr), EC 2.3.1.8
   Acetyl-CoA + hydrogenphosphate <=> Acetyl phosphate + Coenzyme A  (cytosol)
   Genes: OIU_RS09165
   MetaNetX MNXR4502

7. acetate kinase (ACKr), EC 2.7.2.1
   Acetate + ATP <=> Acetyl phosphate + ADP  (cytosol)
   Genes: OIU_RS19475
   MetaNetX MNXR390

8. pyruvate oxidase (PYROX), EC 1.2.3.3
   proton + O2 + hydrogenphosphate + Pyruvate => Acetyl phosphate + Carbon dioxide + Hydrogen peroxide  (cytosol)
   Genes: OIU_RS13325
   MetaNetX MNXR4372

9. alcohol dehydrogenase (glycerol) (ALCD19), EC 1.1.1.1
   D-Glyceraldehyde + proton + Nicotinamide adenine dinucleotide - reduced <=> Glycerol + Nicotinamide adenine dinucleotide  (cytosol)
   Genes: OIU_RS14165
   MetaNetX MNXR68334

10. Dihydroxyacetone phosphotransferase (DHAPT), EC 2.7.1.121
   glycerone + Phosphoenolpyruvate => Dihydroxyacetone phosphate + Pyruvate  (cytosol)
   Genes: OIU_RS14900 or OIU_RS14900 or OIU_RS14910 or OIU_RS14905
   MetaNetX MNXR1539

11. Methylglyoxal Synthase (MGSA), EC 4.2.3.3
   Dihydroxyacetone phosphate => methylglyoxal + hydrogenphosphate  (cytosol)
   Genes: OIU_RS17865
   Rhea 17940; KEGG R01016; MetaNetX MNXR101551

12. Lactoylglutathione Lyase (LGTHL), EC 4.4.1.5
   Reduced glutathione + methylglyoxal => (R)-S-lactoylglutathionate(1-)  (cytosol)
   Genes: OIU_RS08750
   Rhea 19072; KEGG R02530; MetaNetX MNXR100355

13. Hydroxyacylglutathione Hydrolase (GLYOX), EC 3.1.2.6
   Water + (R)-S-lactoylglutathionate(1-) => Reduced glutathione + proton + D-lactate  (cytosol)
   Genes: OIU_RS12025
   Rhea 25248; KEGG R01736; MetaNetX MNXR100353

14. D-Lactate dehydrogenase irreversible (D_LACD), EC 1.1.2.4, 1.1.2.5
   2 Ferricytochrome c + D-lactate => 2 Ferrocytochrome C + 2 proton + Pyruvate  (cytosol)
   Genes: OIU_RS12380
   MetaNetX MNXR68632

15. D-lactate dehydrogenase (LDH_D2), EC 1.1.2.4
   D-lactate + Ubiquinone-8 => Pyruvate + Ubiquinol-8  (cytosol)
   Genes: OIU_RS12380
   MetaNetX MNXR69308

16. L-Lactate dehydrogenase, irreversible (L_LACD)
   2 Ferricytochrome c + L-lactate => 2 Ferrocytochrome C + 2 proton + Pyruvate  (cytosol)
   Genes: OIU_RS17265 or OIU_RS11370

17. L-Lactate dehydrogenase (ubiquinone) (L_LACD2), EC 1.1.2.3
   L-lactate + Ubiquinone-8 => Pyruvate + Ubiquinol-8  (cytosol)
   Genes: OIU_RS17265 or OIU_RS11370
   MetaNetX MNXR55668

18. L-Lactate dehydrogenase (menaquinone) (L_LACD3), EC 1.1.2.3
   L-lactate + Menaquinone 8 => Menaquinol 8 + Pyruvate  (cytosol)
   Genes: OIU_RS11370 or OIU_RS17265
   MetaNetX MNXR69304